Cardiolipin Biosynthesis CL(i-13:0/i-13:0/a-15:0/i-21:0) (SMP0057257, PW058178)

Organism: Homo sapiens
Category: Disease

Summary
Cardiolipin (CL) is an important component of the inner mitochondrial membrane where it constitutes about 20% of the total lipid composition. It is essential for the optimal function of numerous enzymes that are involved in mitochondrial energy metabolism. (Wikipedia) Cardiolipin biosynthesis occurs mainly in the mitochondria, but there also exists an alternative synthesis route for CDP-diacylglycerol that takes place in the endoplasmic reticulum. This second route may supplement this pathway. All membrane-localized enzymes are coloured dark green in the image. First, dihydroxyacetone phosphate (or glycerone phosphate) from glycolysis is used by the cytosolic enzyme glycerol-3-phosphate dehydrogenase [NAD(+)] to synthesize sn-glycerol 3-phosphate. Second, the mitochondrial outer membrane enzyme glycerol-3-phosphate acyltransferase esterifies an acyl-group to the sn-1 position of sn-glycerol 3-phosphate to form 1-acyl-sn-glycerol 3-phosphate (lysophosphatidic acid or LPA). Third, the enzyme 1-acyl-sn-glycerol-3-phosphate acyltransferase converts LPA into phosphatidic acid (PA or 1,2-diacyl-sn-glycerol 3-phosphate) by esterifying an acyl-group to the sn-2 position of the glycerol backbone. PA is then transferred to the inner mitochondrial membrane to continue cardiolipin synthesis. Fourth, magnesium-dependent phosphatidate cytidylyltransferase catalyzes the conversion of PA into CDP-diacylglycerol. Fifth, CDP-diacylglycerol--glycerol-3-phosphate 3-phosphatidyltransferase synthesizes phosphatidylglycerophosphate (PGP). Sixth, phosphatidylglycerophosphatase and protein-tyrosine phosphatase dephosphorylates PGP to form phosphatidylglycerol (PG). Last, cardiolipin synthase catalyzes the synthesis of cardiolipin by transferring a phosphatidyl group from a second CDP-diacylglycerol to PG. It requires a divalent metal cation cofactor. Newly synthesized cardiolipins undergo remodeling, a process carried out by the enzyme tafazzin. A mutated tafazzin gene disrupts this post-synthetic remodeling and causes Barth syndrome (BTHS), an X-linked human disease (PMID: 16973164). BTHS patients seem to lack acyl specificity and consequently, many potential cardiolipin species can exist (PMID: 16226238).

Proteins
Phosphatidate cytidylyltransferase 2 (CDS2, O95674); Cardiolipin synthase (CRLS1, Q9UJA2); CDP-diacylglycerol--glycerol-3-phosphate 3-phosphatidyltransferase, mitochondrial (PGS1, Q32NB8); Glycerol-3-phosphate acyltransferase 1, mitochondrial (GPAM, Q9HCL2); Glycerol-3-phosphate dehydrogenase [NAD(+)], cytoplasmic (GPD1, P21695); Phosphatidylglycerophosphatase and protein-tyrosine phosphatase 1 (PTPMT1, Q8WUK0); 1-acyl-sn-glycerol-3-phosphate acyltransferase epsilon (AGPAT5, Q9NUQ2)

Metabolites
CDP-DG(a-15:0/i-21:0); CDP-DG(i-13:0/i-13:0); CL(i-13:0/i-13:0/a-15:0/i-21:0); Coenzyme A; Cytidine monophosphate; Cytidine triphosphate; Dihydroxyacetone phosphate; Glycerol 3-phosphate; Hydrogen Ion; Isotridecanoyl-CoA; LPA(i-13:0/0:0); NAD; NADH; PA(i-13:0/i-13:0); PG(i-13:0/i-13:0); PGP(i-13:0/i-13:0); Phosphate; Pyrophosphate; Water

Reactions and transport
1. NADH + Dihydroxyacetone phosphate + Hydrogen Ion => NAD + Glycerol 3-phosphate; catalysed by Glycerol-3-phosphate dehydrogenase [NAD(+)], cytoplasmic (GPD1)
2. Isotridecanoyl-CoA + Glycerol 3-phosphate => Coenzyme A + LPA(i-13:0/0:0); catalysed by Glycerol-3-phosphate acyltransferase 1, mitochondrial (GPAM)
3. LPA(i-13:0/0:0) + Isotridecanoyl-CoA => Coenzyme A + PA(i-13:0/i-13:0); catalysed by 1-acyl-sn-glycerol-3-phosphate acyltransferase epsilon (AGPAT5)
4. Cytidine triphosphate + PA(i-13:0/i-13:0) => CDP-DG(i-13:0/i-13:0) + Pyrophosphate; catalysed by Phosphatidate cytidylyltransferase 2 (CDS2); EC 2.7.7.41
5. CDP-DG(i-13:0/i-13:0) + Glycerol 3-phosphate => Cytidine monophosphate + PGP(i-13:0/i-13:0); catalysed by CDP-diacylglycerol--glycerol-3-phosphate 3-phosphatidyltransferase, mitochondrial (PGS1); EC 2.7.8.5
6. Water + PGP(i-13:0/i-13:0) => Phosphate + PG(i-13:0/i-13:0); catalysed by Phosphatidylglycerophosphatase and protein-tyrosine phosphatase 1 (PTPMT1)
7. CDP-DG(a-15:0/i-21:0) + PG(i-13:0/i-13:0) => Cytidine monophosphate + CL(i-13:0/i-13:0/a-15:0/i-21:0); catalysed by Cardiolipin synthase (CRLS1)

Linked pathways
Glycolysis via Dihydroxyacetone phosphate

References
PMID 16678169, PMID 21173190, PMID 22409430, PMID 18238778, PMID 16460752, PMID 24549054, PMID 7772607, PMID 14702039, PMID 17974005